AGORA2 Staphylococcus aureus PPUKM 775 2009: Tetrahydrobiopterin metabolism
Organism: Staphylococcus aureus PPUKM 775 2009
3 reactions and 2 genes.

- 6,7-dihydrobiopterin + proton + Nicotinamide adenine dinucleotide - reduced => Nicotinamide adenine dinucleotide + 5,6,7,8-tetrahydrobiopterin in the cytosol. 6, 7-Dihydropteridine Reductase (EC 1.5.1.34), encoded by C769_RS0113430.
- GTP + Water => 7,8-dihydroneopterin 3-triphosphate(4-) + Formate + proton in the cytosol. GTP Cyclohydrolase I (EC 3.5.4.16), encoded by 1235278.3.625_2.peg.
- 6,7-dihydrobiopterin + proton + Nicotinamide adenine dinucleotide phosphate - reduced => Nicotinamide adenine dinucleotide phosphate + 5,6,7,8-tetrahydrobiopterin in the cytosol. NADPH:6, 7-Dihydropteridine Oxidoreductase Ec:1.5.1.34, encoded by C769_RS0113430.

Genes: C769_RS0113430, 1235278.3.625_2.peg